Limonene and pinene degradation in Pseudoramibacter alactolyticus ATCC 23263
Subsystem of 887929.3 (emmamglass/ProbioticsAndWomensHealth), a genome-scale metabolic model of Pseudoramibacter alactolyticus ATCC 23263. It holds 3 reactions and 5 genes.
The model file names no subsystems; reactions are grouped by the subsystem or pathway that their identifiers have in BiGG, VMH, KEGG or MetaCyc, so a group may be only a fragment of its pathway.
Identifiers like sans:DK43_02045 are KEGG genes, often of other species, which seem to stand in for this genome's matching genes.

- (4S,7R)-4-Isopropenyl-7-methyl-2-oxo-oxepanone + H2O => (3S)-6-Hydroxy-3-isopropenyl-heptanoate + H+ in the cytosol. 4-isopropenyl-7-methyloxepan-2-one lactonohydrolase (EC 3.1.1.83), encoded by sans:DK43_02045 or lmoi:VV02_16325 or dal:Dalk_2008.
- Perillyl alcohol + NAD <=> Perillaldehyde + NADH + H+ in the cytosol. Perillyl-alcohol:NAD+ oxidoreductase (EC 1.1.1.144), encoded by ag:AAC25032.
- Perillaldehyde + H2O + NAD <=> Perillic acid + NADH + 2 H+ in the cytosol. Aldehyde:NAD+ oxidoreductase (EC 1.2.1.3), encoded by ibu:IB211_02280.

Genes: sans:DK43_02045, lmoi:VV02_16325, dal:Dalk_2008, ibu:IB211_02280, ag:AAC25032